trehalose degradation I (low osmolarity) in an organism or community that the file does not name
Subsystem of GCA_030284685.1 (dienerlab/2026_strain_course), a genome-scale metabolic model of an organism or community that the file does not name. It holds 37 reactions and 1 gene.

reaction | equation | compartment | EC | gene rule | PMID
ATP:D-glucose 6-phosphotransferase | ATP + D-Glucose => H+ + ADP + D-glucose-6-phosphate | cytosol | 2.7.1.1, 2.7.1.2 | JASUZV010000005_1_82 | -
ITP:D-glucose 6-phosphotransferase | D-Glucose + ITP => H+ + D-glucose-6-phosphate + IDP | cytosol | 2.7.1.1, 2.7.1.2 | JASUZV010000005_1_82 | -
ATP:D-fructose 6-phosphotransferase | ATP + D-Fructose => H+ + ADP + D-fructose-6-phosphate | cytosol | 2.7.1.1, 2.7.1.2 | JASUZV010000005_1_82 | -
ITP:D-fructose 6-phosphotransferase | ITP + D-Fructose => H+ + IDP + D-fructose-6-phosphate | cytosol | 2.7.1.1, 2.7.1.2 | JASUZV010000005_1_82 | -
dATP:D-glucose 6-phosphotransferase | D-Glucose + dATP => H+ + D-glucose-6-phosphate + dADP | cytosol | 2.7.1.1, 2.7.1.2 | JASUZV010000005_1_82 | -
dATP:D-fructose 6-phosphotransferase | D-Fructose + dATP => H+ + D-fructose-6-phosphate + dADP | cytosol | 2.7.1.1, 2.7.1.2 | JASUZV010000005_1_82 | -
ATP:D-mannose 6-phosphotransferase | ATP + D-Mannose => H+ + ADP + D-mannose-6-phosphate | cytosol | 2.7.1.1, 2.7.1.2 | JASUZV010000005_1_82 | -
ITP:D-mannose 6-phosphotransferase | ITP + D-Mannose => H+ + IDP + D-mannose-6-phosphate | cytosol | 2.7.1.1, 2.7.1.2 | JASUZV010000005_1_82 | -
dATP:D-mannose 6-phosphotransferase | dATP + D-Mannose => H+ + D-mannose-6-phosphate + dADP | cytosol | 2.7.1.1, 2.7.1.2 | JASUZV010000005_1_82 | -
ATP:beta-D-glucose 6-phosphotransferase | beta-D-Glucose + ATP => H+ + ADP + beta-D-Glucose 6-phosphate | cytosol | 2.7.1.1, 2.7.1.2 | JASUZV010000005_1_82 | -
ATP:D-glucosamine 6-phosphotransferase | ATP + GLUM => H+ + ADP + D-Glucosamine phosphate | cytosol | 2.7.1.1, 2.7.1.2 | JASUZV010000005_1_82 | -
ITP:D-glucosamine 6-phosphotransferase | ITP + GLUM => H+ + IDP + D-Glucosamine phosphate | cytosol | 2.7.1.1, 2.7.1.2 | JASUZV010000005_1_82 | -
dATP:D-glucosamine 6-phosphotransferase | dATP + GLUM => H+ + D-Glucosamine phosphate + dADP | cytosol | 2.7.1.1, 2.7.1.2 | JASUZV010000005_1_82 | -
ATP:D-hexose 6-phosphotransferase | ATP + D-Hexose => ADP + D-Hexose 6-phosphate | cytosol | 2.7.1.1, 2.7.1.2 | JASUZV010000005_1_82 | -
ITP:D-hexose 6-phosphotransferase | ITP + D-Hexose => IDP + D-Hexose 6-phosphate | cytosol | 2.7.1.1, 2.7.1.2 | JASUZV010000005_1_82 | -
dATP:D-hexose 6-phosphotransferase | dATP + D-Hexose => dADP + D-Hexose 6-phosphate | cytosol | 2.7.1.1, 2.7.1.2 | JASUZV010000005_1_82 | -
ATP:D-hexose 6-phosphotransferase | ATP + Sorbitol => H+ + ADP + Sorbitol 6-phosphate | cytosol | 2.7.1.1, 2.7.1.2 | JASUZV010000005_1_82 | -
ITP:D-hexose 6-phosphotransferase | ITP + Sorbitol => H+ + IDP + Sorbitol 6-phosphate | cytosol | 2.7.1.1, 2.7.1.2 | JASUZV010000005_1_82 | -
dATP:D-hexose 6-phosphotransferase | dATP + Sorbitol => H+ + dADP + Sorbitol 6-phosphate | cytosol | 2.7.1.1, 2.7.1.2 | JASUZV010000005_1_82 | -
ITP:D-glucose 6-phosphotransferase | ITP + ALPHA-D-GLUCOSE => H+ + IDP + 6-O-phosphonato-alpha-D-glucopyranose | cytosol | 2.7.1.1, 2.7.1.2 | JASUZV010000005_1_82 | -
ITP:D-glucose 6-phosphotransferase | beta-D-Glucose + ITP => H+ + IDP + beta-D-Glucose 6-phosphate | cytosol | 2.7.1.1, 2.7.1.2 | JASUZV010000005_1_82 | -
ATP:D-fructose 6-phosphotransferase | ATP + D-Fructose => H+ + ADP + 6-O-phosphonato-beta-D-fructofuranose | cytosol | 2.7.1.1, 2.7.1.2 | JASUZV010000005_1_82 | -
ITP:D-fructose 6-phosphotransferase | ITP + D-Fructose => H+ + IDP + 6-O-phosphonato-beta-D-fructofuranose | cytosol | 2.7.1.1, 2.7.1.2 | JASUZV010000005_1_82 | -
dATP:D-glucose 6-phosphotransferase | dATP + ALPHA-D-GLUCOSE => H+ + dADP + 6-O-phosphonato-alpha-D-glucopyranose | cytosol | 2.7.1.1, 2.7.1.2 | JASUZV010000005_1_82 | -
dATP:D-glucose 6-phosphotransferase | beta-D-Glucose + dATP => H+ + dADP + beta-D-Glucose 6-phosphate | cytosol | 2.7.1.1, 2.7.1.2 | JASUZV010000005_1_82 | -
dATP:D-fructose 6-phosphotransferase | D-Fructose + dATP => H+ + dADP + 6-O-phosphonato-beta-D-fructofuranose | cytosol | 2.7.1.1, 2.7.1.2 | JASUZV010000005_1_82 | -
ATP:D-mannose 6-phosphotransferase | ATP + ALPHA-D-MANNOSE => H+ + ADP + D-mannose-6-phosphate | cytosol | 2.7.1.1, 2.7.1.2 | JASUZV010000005_1_82 | -
ATP:D-mannose 6-phosphotransferase | ATP + beta-D-Mannose => H+ + ADP + D-mannose-6-phosphate | cytosol | 2.7.1.1, 2.7.1.2 | JASUZV010000005_1_82 | -
ITP:D-mannose 6-phosphotransferase | ITP + ALPHA-D-MANNOSE => H+ + IDP + D-mannose-6-phosphate | cytosol | 2.7.1.1, 2.7.1.2 | JASUZV010000005_1_82 | -
ITP:D-mannose 6-phosphotransferase | ITP + beta-D-Mannose => H+ + IDP + D-mannose-6-phosphate | cytosol | 2.7.1.1, 2.7.1.2 | JASUZV010000005_1_82 | -
dATP:D-mannose 6-phosphotransferase | dATP + ALPHA-D-MANNOSE => H+ + D-mannose-6-phosphate + dADP | cytosol | 2.7.1.1, 2.7.1.2 | JASUZV010000005_1_82 | -
dATP:D-mannose 6-phosphotransferase | dATP + beta-D-Mannose => H+ + D-mannose-6-phosphate + dADP | cytosol | 2.7.1.1, 2.7.1.2 | JASUZV010000005_1_82 | -
ATP:alpha-D-glucose 6-phosphotransferase | ATP + ALPHA-D-GLUCOSE => H+ + ADP + 6-O-phosphonato-alpha-D-glucopyranose | cytosol | 2.7.1.1, 2.7.1.2 | JASUZV010000005_1_82 | -
ATP:D-glucosamine 6-phosphotransferase | ATP + beta-D-Glucosamine => H+ + ADP + D-Glucosamine phosphate | cytosol | 2.7.1.1, 2.7.1.2 | JASUZV010000005_1_82 | -
ITP:D-glucosamine 6-phosphotransferase | ITP + beta-D-Glucosamine => H+ + IDP + D-Glucosamine phosphate | cytosol | 2.7.1.1, 2.7.1.2 | JASUZV010000005_1_82 | -
dATP:D-glucosamine 6-phosphotransferase | dATP + beta-D-Glucosamine => H+ + D-Glucosamine phosphate + dADP | cytosol | 2.7.1.1, 2.7.1.2 | JASUZV010000005_1_82 | -
ATP:D-fructose 6-phosphotransferase | ATP + FRUCTOSE => H+ + ADP + 6-O-phosphonato-beta-D-fructofuranose | cytosol | 2.7.1.1, 2.7.1.2 | JASUZV010000005_1_82 | -